Glycerophospholipid metabolism in Gemella sanguinis ATCC700632
Subsystem of AGORA 1.03 Gemella sanguinis ATCC700632, a genome-scale metabolic model of Gemella sanguinis ATCC700632. It holds 119 reactions and 21 genes.

1. 14-methyl-hexa-decanoyl-ACP[acyl-carrier-protein] transferase
   14-methyl-hexa-decanoyl-ACP + CoA <-> acyl carrier protein + fa12coa,Anteiso-C17:0 CoA Anteisoheptadecanoyl-CoA  (cytosol)
   Genes: unknown gene

2. 2-methylbutanoyl-CoA[acyl-carrier-protein] transferase
   2-methylbutanoyl-CoA(4-) + acyl carrier protein <-> 2-methylbutanoyl-ACP,2-methylbutyryl-ACP + CoA  (cytosol)
   Genes: unknown gene

3. 15-methyl-hexa-decanoyl-ACP[acyl-carrier-protein] transferase
   15-methyl-hexa-decanoyl-ACP + CoA <-> acyl carrier protein + fa11coa, Iso-C17:0 CoA Isoheptadecanoyl-CoA  (cytosol)
   Genes: unknown gene

4. 3-methylbutanoyl-CoA[acyl-carrier-protein] transferase
   acyl carrier protein + Isovaleryl-CoA <-> 3-methylbutanoyl-ACP,isovaleryl-ACP + CoA  (cytosol)
   Genes: unknown gene

5. hexadecanoyl-ACP[acyl-carrier-protein] transferase
   CoA + Palmitoyl-ACP (n-C16:0ACP) <-> acyl carrier protein + Palmitoyl-CoA (n-C16:0CoA)  (cytosol)

6. stearyl-ACP[acyl-carrier-protein] transferase
   CoA + Octadecanoyl-ACP (n-C18:0ACP) <-> acyl carrier protein + Stearoyl-CoA (n-C18:0CoA)  (cytosol)

7. tetradecanoyl-ACP[acyl-carrier-protein] transferase
   CoA + Myristoyl-ACP (n-C14:0ACP) <-> acyl carrier protein + Tetradecanoyl-CoA (n-C14:0CoA)  (cytosol)

8. myristoyl-1-acylglycerol-3-phosphate O-acyltransferase
   1-tetradecanoyl-sn-glycerol 3-phosphate + Tetradecanoyl-CoA (n-C14:0CoA) -> CoA + 1,2-ditetradecanoyl-sn-glycerol 3-phosphate  (cytosol)
   Genes: g.241224.CDS.1415

9. CDP-diacylglycerol synthetase (n-C14:0), EC 2.7.7.41
   CTP + H+ + 1,2-ditetradecanoyl-sn-glycerol 3-phosphate -> CDP-1,2-ditetradecanoylglycerol + Diphosphate  (cytosol)
   Genes: g.241224.CDS.991

10. Phosphatidylglycerol synthase (n-C14:0)
   CDP-1,2-ditetradecanoylglycerol + Glycerol 3-phosphate -> CMP + H+ + Phosphatidylglycerophosphate (ditetradecanoyl, n-C14:0)  (cytosol)
   Genes: g.241224.CDS.1089

11. Phosphatidylserine syntase (n-C14:0)
   CDP-1,2-ditetradecanoylglycerol + L-serine -> CMP + H+ + phosphatidylserine (ditetradecanoyl, n-C14:0)  (cytosol)
   Genes: g.241224.CDS.1256

12. Phosphatidylserine decarboxylase (n-C14:0)
   H+ + phosphatidylserine (ditetradecanoyl, n-C14:0) -> CO2 + phosphatidylethanolamine (ditetradecanoyl, n-C14:0)  (cytosol)
   Genes: g.241224.CDS.1476

13. stearoyl-1-acylglycerol-3-phosphate O-acyltransferase
   1-octadecanoyl-sn-glycerol 3-phosphate + Stearoyl-CoA (n-C18:0CoA) -> CoA + 1,2-dioctadecanoyl-sn-glycerol 3-phosphate  (cytosol)
   Genes: g.241224.CDS.1415

14. CDP-diacylglycerol synthetase (n-C18:0), EC 2.7.7.41
   CTP + H+ + 1,2-dioctadecanoyl-sn-glycerol 3-phosphate -> CDP-1,2-dioctadecanoylglycerol + Diphosphate  (cytosol)
   Genes: g.241224.CDS.991

15. Phosphatidylglycerol synthase (n-C18:0), EC 2.7.8.5
   CDP-1,2-dioctadecanoylglycerol + Glycerol 3-phosphate -> CMP + H+ + Phosphatidylglycerophosphate (dioctadecanoyl, n-C18:0)  (cytosol)
   Genes: g.241224.CDS.1089

16. phosphatidylglycerol phosphate phosphatase (n-C18:0), EC 3.1.3.27
   H2O + Phosphatidylglycerophosphate (dioctadecanoyl, n-C18:0) -> Phosphatidylglycerol (dioctadecanoyl, n-C18:0) + phosphate  (cytosol)

17. stearoyl-cardiolipin synthase
   2 Phosphatidylglycerol (dioctadecanoyl, n-C18:0) <-> cardiolipin (tetraoctadecanoyl, n-C18:0) + Glycerol  (cytosol)
   Genes: g.241224.CDS.419

18. myristoyl-cardiolipin synthase
   2 Phosphatidylglycerol (ditetradecanoyl, n-C14:0) <-> cardiolipin (tetratetradecanoyl, n-C14:0) + Glycerol  (cytosol)
   Genes: g.241224.CDS.419

19. palmitoyl-cardiolipin synthase
   2 Phosphatidylglycerol (dihexadecanoyl, n-C16:0) <-> cardiolipin (tetrahexadecanoyl, n-C16:0) + Glycerol  (cytosol)
   Genes: g.241224.CDS.419

20. anteisopentadecanoyl-cardiolipin synthase
   2 Phosphatidylglycerol (12-methyl-tetradecanoyl, anteiso-C15) <-> cardiolipin (12-methyl-tetradecanoyl, anteiso-C15) + Glycerol  (cytosol)
   Genes: g.241224.CDS.419

21. anteisoheptadecanoyl-cardiolipin synthase
   2 Phosphatidylglycerol (14-methyl-hexadecanoyl, anteiso-C17) <-> cardiolipin (14-methyl-hexadecanoyl, anteiso-C17) + Glycerol  (cytosol)
   Genes: g.241224.CDS.419

22. isotetradecanoyl-cardiolipin synthase
   2 Phosphatidylglycerol (12-methyltridecanoyl, iso-C14) <-> cardiolipin (12-methyl-tridecanoyl, iso-C14) + Glycerol  (cytosol)
   Genes: g.241224.CDS.419

23. isopentadecanoyl-cardiolipin synthase
   2 Phosphatidylglycerol (13-methyltetradecanoyl, iso-C15) <-> cardiolipin (13-methyl-tetradecanoyl, iso-C15) + Glycerol  (cytosol)
   Genes: g.241224.CDS.419

24. isohexadecanoyl-cardiolipin synthase
   2 Phosphatidylglycerol (14-methylpentadecanoyl, iso-C16) <-> cardiolipin (14-methyl-pentadecanoyl, iso-C16) + Glycerol  (cytosol)
   Genes: g.241224.CDS.419

25. isoheptadecanoyl-cardiolipin synthase
   2 Phosphatidylglycerol (15-methyl-hexadecanoyl, iso-C17) <-> cardiolipin (15-methyl-hexadecanoyl, iso-C17) + Glycerol  (cytosol)
   Genes: g.241224.CDS.419

26. Glycerol dehydrogenase, EC 1.1.1.6
   Glycerol + NAD+ -> glycerone + H+ + NADH  (cytosol)
   Genes: g.241224.CDS.390 or g.241224.CDS.390

27. dihydroxyacetone kinase, EC 2.7.1.29
   ATP + glycerone -> ADP + Dihydroxyacetone phosphate + H+  (cytosol)
   Genes: g.241224.CDS.403 or g.241224.CDS.794 or g.241224.CDS.158 or g.241224.CDS.1635

28. Glycerol-3-Phosphate Dehydrogenase (NAD), EC 1.1.1.8, 1.1.1.94
   Glycerol 3-phosphate + NAD+ <-> Dihydroxyacetone phosphate + H+ + NADH  (cytosol)
   Genes: g.241224.CDS.459 or g.241224.CDS.459

29. glycerol-3-phosphate dehydrogenase (NADP), EC 1.1.1.94
   Glycerol 3-phosphate + NADP+ <-> Dihydroxyacetone phosphate + H+ + NADPH  (cytosol)
   Genes: g.241224.CDS.459 or g.241224.CDS.459

30. Glycerol Kinase, EC 2.7.1.30
   ATP + Glycerol -> ADP + Glycerol 3-phosphate + H+  (cytosol)
   Genes: g.241224.CDS.1075

31. glycerol-3-phosphate acyltransferase (C12:0), EC 2.3.1.15
   Dodecanoyl-ACP (n-C12:0ACP) + Glycerol 3-phosphate -> 1-acyl-sn-glycerol 3-phosphate(2-) + acyl carrier protein  (cytosol)
   Genes: (g.241224.CDS.184 or g.241224.CDS.67) and g.241224.CDS.302

32. 1-tetradecanoyl-sn-glycerol 3-phosphate O-acyltransferase (n-C12:0), EC 2.3.1.51
   1-acyl-sn-glycerol 3-phosphate(2-) + Dodecanoyl-ACP (n-C12:0ACP) -> acyl carrier protein + 1,2-didodecanoyl-sn-glycerol 3-phosphate  (cytosol)
   Genes: g.241224.CDS.1415

33. CDP-diacylglycerol synthetase (n-C12:0), EC 2.7.7.41
   CTP + H+ + 1,2-didodecanoyl-sn-glycerol 3-phosphate -> CDP-1,2-didodecanoylglycerol + Diphosphate  (cytosol)
   Genes: g.241224.CDS.991

34. Phosphatidylglycerol synthase (n-C12:0), EC 2.7.8.5
   CDP-1,2-didodecanoylglycerol + Glycerol 3-phosphate -> CMP + H+ + Phosphatidylglycerophosphate (didodecanoyl, n-C12:0)  (cytosol)
   Genes: g.241224.CDS.1089

35. Phosphatidylserine syntase (n-C12:0), EC 2.7.8.8
   CDP-1,2-didodecanoylglycerol + L-serine -> CMP + H+ + phosphatidylserine (didodecanoyl, n-C12:0)  (cytosol)
   Genes: g.241224.CDS.1256

36. Phosphatidylserine decarboxylase (n-C12:0), EC 4.1.1.65
   H+ + phosphatidylserine (didodecanoyl, n-C12:0) -> CO2 + phosphatidylethanolamine (didodecanoyl, n-C12:0)  (cytosol)
   Genes: g.241224.CDS.1476

37. glycerol-3-phosphate acyltransferase (C14:0), EC 2.3.1.15
   Glycerol 3-phosphate + Myristoyl-ACP (n-C14:0ACP) -> 1-tetradecanoyl-sn-glycerol 3-phosphate + acyl carrier protein  (cytosol)
   Genes: g.241224.CDS.302 and (g.241224.CDS.184 or g.241224.CDS.67)

38. 1-tetradecanoyl-sn-glycerol 3-phosphate O-acyltransferase (n-C14:0), EC 2.3.1.51
   1-tetradecanoyl-sn-glycerol 3-phosphate + Myristoyl-ACP (n-C14:0ACP) -> acyl carrier protein + 1,2-ditetradecanoyl-sn-glycerol 3-phosphate  (cytosol)
   Genes: g.241224.CDS.1415

39. glycerol-3-phosphate acyltransferase (C14:1), EC 2.3.1.15
   Glycerol 3-phosphate + cis-tetradec-7-enoyl-[acyl-carrier protein] (n-C14:1) -> 1-tetradec-7-enoyl-sn-glycerol 3-phosphate + acyl carrier protein  (cytosol)
   Genes: (g.241224.CDS.67 or g.241224.CDS.184) and g.241224.CDS.302

40. 1-tetradec-7-enoyl-sn-glycerol 3-phosphate O-acyltransferase (n-C14:1), EC 2.3.1.51
   1-tetradec-7-enoyl-sn-glycerol 3-phosphate + cis-tetradec-7-enoyl-[acyl-carrier protein] (n-C14:1) -> acyl carrier protein + 1,2-ditetradec-7-enoyl-sn-glycerol 3-phosphate  (cytosol)
   Genes: g.241224.CDS.1415

41. CDP-diacylglycerol synthetase (n-C14:1), EC 2.7.7.41
   CTP + H+ + 1,2-ditetradec-7-enoyl-sn-glycerol 3-phosphate -> CDP-1,2-ditetradec-7-enoylglycerol + Diphosphate  (cytosol)
   Genes: g.241224.CDS.991

42. Phosphatidylglycerol synthase (n-C14:1)
   CDP-1,2-ditetradec-7-enoylglycerol + Glycerol 3-phosphate -> CMP + H+ + Phosphatidylglycerophosphate (ditetradec-7-enoyl, n-C14:1)  (cytosol)
   Genes: g.241224.CDS.1089

43. Phosphatidylserine syntase (n-C14:1)
   CDP-1,2-ditetradec-7-enoylglycerol + L-serine -> CMP + H+ + phosphatidylserine (ditetradec-7-enoyl, n-C14:1)  (cytosol)
   Genes: g.241224.CDS.1256

44. Phosphatidylserine decarboxylase (n-C14:1)
   H+ + phosphatidylserine (ditetradec-7-enoyl, n-C14:1) -> CO2 + phosphatidylethanolamine (ditetradec-7-enoyl, n-C14:1)  (cytosol)
   Genes: g.241224.CDS.1476

45. glycerol-3-phosphate acyltransferase (C16:0), EC 2.3.1.15
   Glycerol 3-phosphate + Palmitoyl-ACP (n-C16:0ACP) -> 1-hexadecanoyl-sn-glycerol 3-phosphate + acyl carrier protein  (cytosol)
   Genes: g.241224.CDS.302 and (g.241224.CDS.67 or g.241224.CDS.184)

46. palmitoyl-1-acylglycerol-3-phosphate O-acyltransferase
   1-hexadecanoyl-sn-glycerol 3-phosphate + Palmitoyl-CoA (n-C16:0CoA) -> CoA + 1,2-dihexadecanoyl-sn-glycerol 3-phosphate  (cytosol)
   Genes: g.241224.CDS.1415

47. CDP-diacylglycerol synthetase (n-C16:0), EC 2.7.7.41
   CTP + H+ + 1,2-dihexadecanoyl-sn-glycerol 3-phosphate -> CDP-1,2-dihexadecanoylglycerol + Diphosphate  (cytosol)
   Genes: g.241224.CDS.991

48. Phosphatidylglycerol synthase (n-C16:0), EC 2.7.8.5
   CDP-1,2-dihexadecanoylglycerol + Glycerol 3-phosphate -> CMP + H+ + Phosphatidylglycerophosphate (dihexadecanoyl, n-C16:0)  (cytosol)
   Genes: g.241224.CDS.1089

49. Phosphatidylserine syntase (n-C16:0), EC 2.7.8.8
   CDP-1,2-dihexadecanoylglycerol + L-serine -> CMP + H+ + phosphatidylserine (dihexadecanoyl, n-C16:0)  (cytosol)
   Genes: g.241224.CDS.1256

50. Phosphatidylserine decarboxylase (n-C16:0), EC 4.1.1.65
   H+ + phosphatidylserine (dihexadecanoyl, n-C16:0) -> CO2 + phosphatidylethanolamine (dihexadecanoyl, n-C16:0)  (cytosol)
   Genes: g.241224.CDS.1476

51. 1-hexadecanoyl-sn-glycerol 3-phosphate O-acyltransferase (n-C16:0), EC 2.3.1.51
   1-hexadecanoyl-sn-glycerol 3-phosphate + Palmitoyl-ACP (n-C16:0ACP) -> acyl carrier protein + 1,2-dihexadecanoyl-sn-glycerol 3-phosphate  (cytosol)
   Genes: g.241224.CDS.1415

52. glycerol-3-phosphate acyltransferase (C16:1), EC 2.3.1.15
   Glycerol 3-phosphate + cis-hexadec-9-enoyl-[acyl-carrier protein] (n-C16:1) -> 1-hexadec-9-enoyl-sn-glycerol 3-phosphate + acyl carrier protein  (cytosol)
   Genes: g.241224.CDS.302 and (g.241224.CDS.184 or g.241224.CDS.67)

53. 1-hexadec-7-enoyl-sn-glycerol 3-phosphate O-acyltransferase (n-C16:1), EC 2.3.1.51
   1-hexadec-9-enoyl-sn-glycerol 3-phosphate + cis-hexadec-9-enoyl-[acyl-carrier protein] (n-C16:1) -> acyl carrier protein + 1,2-dihexadec-9-enoyl-sn-glycerol 3-phosphate  (cytosol)
   Genes: g.241224.CDS.1415

54. CDP-diacylglycerol synthetase (n-C16:1), EC 2.7.7.41
   CTP + H+ + 1,2-dihexadec-9-enoyl-sn-glycerol 3-phosphate -> CDP-1,2-dihexadec-9-enoylglycerol + Diphosphate  (cytosol)
   Genes: g.241224.CDS.991

55. Phosphatidylglycerol synthase (n-C16:1), EC 2.7.8.5
   CDP-1,2-dihexadec-9-enoylglycerol + Glycerol 3-phosphate -> CMP + H+ + Phosphatidylglycerophosphate (dihexadec-9-enoyl, n-C16:1)  (cytosol)
   Genes: g.241224.CDS.1089

56. Phosphatidylserine syntase (n-C16:1), EC 2.7.8.8
   CDP-1,2-dihexadec-9-enoylglycerol + L-serine -> CMP + H+ + phosphatidylserine (dihexadec-9-enoyl, n-C16:1)  (cytosol)
   Genes: g.241224.CDS.1256

57. Phosphatidylserine decarboxylase (n-C16:1), EC 4.1.1.65
   H+ + phosphatidylserine (dihexadec-9-enoyl, n-C16:1) -> CO2 + phosphatidylethanolamine (dihexadec-9enoyl, n-C16:1)  (cytosol)
   Genes: g.241224.CDS.1476

58. glycerol-3-phosphate acyltransferase (C18:0), EC 2.3.1.15
   Glycerol 3-phosphate + Octadecanoyl-ACP (n-C18:0ACP) -> 1-octadecanoyl-sn-glycerol 3-phosphate + acyl carrier protein  (cytosol)
   Genes: (g.241224.CDS.67 or g.241224.CDS.184) and g.241224.CDS.302

59. 1-octadecanoyl-sn-glycerol 3-phosphate O-acyltransferase (n-C18:0), EC 2.3.1.51
   1-octadecanoyl-sn-glycerol 3-phosphate + Octadecanoyl-ACP (n-C18:0ACP) -> acyl carrier protein + 1,2-dioctadecanoyl-sn-glycerol 3-phosphate  (cytosol)
   Genes: g.241224.CDS.1415

60. Phosphatidate phosphatase (n-C18:0)
   H2O + 1,2-dioctadecanoyl-sn-glycerol 3-phosphate -> 1,2-Diacyl-sn-glycerol (dioctadecanoyl, n-C18:0) + phosphate  (cytosol)

61. glycerol-3-phosphate acyltransferase (C18:1), EC 2.3.1.15
   Glycerol 3-phosphate + cis-octadec-11-enoyl-[acyl-carrier protein] (n-C18:1) -> 1-octadec-11-enoyl-sn-glycerol 3-phosphate + acyl carrier protein  (cytosol)
   Genes: g.241224.CDS.302 and (g.241224.CDS.67 or g.241224.CDS.184)

62. 1-octadec-7-enoyl-sn-glycerol 3-phosphate O-acyltransferase (n-C18:1), EC 2.3.1.51
   1-octadec-11-enoyl-sn-glycerol 3-phosphate + cis-octadec-11-enoyl-[acyl-carrier protein] (n-C18:1) -> acyl carrier protein + 1,2-dioctadec-11-enoyl-sn-glycerol 3-phosphate  (cytosol)
   Genes: g.241224.CDS.1415

63. CDP-diacylglycerol synthetase (n-C18:1), EC 2.7.7.41
   CTP + H+ + 1,2-dioctadec-11-enoyl-sn-glycerol 3-phosphate -> CDP-1,2-dioctadec-11-enoylglycerol + Diphosphate  (cytosol)
   Genes: g.241224.CDS.991

64. Phosphatidylglycerol synthase (n-C18:1), EC 2.7.8.5
   CDP-1,2-dioctadec-11-enoylglycerol + Glycerol 3-phosphate -> CMP + H+ + Phosphatidylglycerophosphate (dioctadec-11-enoyl, n-C18:1)  (cytosol)
   Genes: g.241224.CDS.1089

65. Phosphatidylserine syntase (n-C18:1), EC 2.7.8.8
   CDP-1,2-dioctadec-11-enoylglycerol + L-serine -> CMP + H+ + phosphatidylserine (dioctadec-11-enoyl, n-C18:1)  (cytosol)
   Genes: g.241224.CDS.1256

66. Phosphatidylserine decarboxylase (n-C18:1), EC 4.1.1.65
   H+ + phosphatidylserine (dioctadec-11-enoyl, n-C18:1) -> CO2 + phosphatidylethanolamine (dioctadec-11-enoyl, n-C18:1)  (cytosol)
   Genes: g.241224.CDS.1476

67. anteisopentadecanoyl-glycerol-3-phosphate O-acyltransferase
   fa4coa,Anteiso-C15:0 CoA Anteisopentadecanoyl-CoA + Glycerol 3-phosphate + H+ -> 1-anteisopentadecanoyl-sn-glycerol 3-phosphate (12-methyl-tetradecanoyl, anteiso-C15) + CoA  (cytosol)
   Genes: g.241224.CDS.302 and (g.241224.CDS.67 or g.241224.CDS.184)

68. anteisopentadecanoyl-1-acylglycerol-3-phosphate O-acyltransferase
   1-anteisopentadecanoyl-sn-glycerol 3-phosphate (12-methyl-tetradecanoyl, anteiso-C15) + fa4coa,Anteiso-C15:0 CoA Anteisopentadecanoyl-CoA -> CoA + H+ + 1,2-dianteisopentadecanoyl-sn-glycerol 3-phosphate (12-methyl-tetradecanoyl, anteiso-C15)  (cytosol)
   Genes: g.241224.CDS.1415

69. anteisopentadecanoyl-phosphatidate cytidylyltransferase
   CTP + H+ + 1,2-dianteisopentadecanoyl-sn-glycerol 3-phosphate (12-methyl-tetradecanoyl, anteiso-C15) -> CDP-1,2-dianteisopentadecanoylglycerol (12-methyl-tetradecanoyl, anteiso-C15) + Diphosphate  (cytosol)
   Genes: g.241224.CDS.991

70. anteisopentadecanoyl-CDPdiacylglycerolsn-glycerol-3-phosphate 3-phosphatidyltransferase
   CDP-1,2-dianteisopentadecanoylglycerol (12-methyl-tetradecanoyl, anteiso-C15) + Glycerol 3-phosphate -> CMP + H+ + Phosphatidylglycerophosphate (12-methyl-tetradecanoyl, anteiso-C15)  (cytosol)
   Genes: g.241224.CDS.1089

71. anteisopentadecanoyl-CDPdiacylglycerol-serine O-phosphatidyltransferase
   CDP-1,2-dianteisopentadecanoylglycerol (12-methyl-tetradecanoyl, anteiso-C15) + L-serine -> CMP + H+ + Phosphatidylserine (12-methyl-tetradecanoyl, anteiso-C15)  (cytosol)
   Genes: g.241224.CDS.1256

72. anteisopentadecanoyl-phosphatidylserine decarboxylase
   H+ + Phosphatidylserine (12-methyl-tetradecanoyl, anteiso-C15) -> CO2 + Phosphatidylethanolamine (12-methyl-tetradecanoyl, anteiso-C15)  (cytosol)
   Genes: g.241224.CDS.1476

73. anteisoheptadecanoyl-glycerol-3-phosphate O-acyltransferase
   fa12coa,Anteiso-C17:0 CoA Anteisoheptadecanoyl-CoA + Glycerol 3-phosphate -> 1-anteisoheptadecanoyl-sn-glycerol 3-phosphate (14-methyl-hexadecanoyl, anteiso-C17) + CoA  (cytosol)
   Genes: (g.241224.CDS.67 or g.241224.CDS.184) and g.241224.CDS.302

74. anteisoheptadecanoyl-1-acylglycerol-3-phosphate O-acyltransferase
   1-anteisoheptadecanoyl-sn-glycerol 3-phosphate (14-methyl-hexadecanoyl, anteiso-C17) + fa12coa,Anteiso-C17:0 CoA Anteisoheptadecanoyl-CoA -> CoA + 1,2-dianteisoheptadecanoyl-sn-glycerol 3-phosphate (14-methyl-hexadecanoyl, anteiso-C17)  (cytosol)
   Genes: g.241224.CDS.1415

75. anteisoheptadecanoyl-phosphatidate cytidylyltransferase
   CTP + H+ + 1,2-dianteisoheptadecanoyl-sn-glycerol 3-phosphate (14-methyl-hexadecanoyl, anteiso-C17) -> CDP-1,2-dianteisoheptadecanoylglycerol (14-methyl-hexadecanoyl, anteiso-C17) + Diphosphate  (cytosol)
   Genes: g.241224.CDS.991

76. anteisoheptadecanoyl-CDPdiacylglycerolsn-glycerol-3-phosphate 3-phosphatidyltransferase
   CDP-1,2-dianteisoheptadecanoylglycerol (14-methyl-hexadecanoyl, anteiso-C17) + Glycerol 3-phosphate -> CMP + H+ + Phosphatidylglycerophosphate (14-methyl-hexadecanoyl, anteiso-C17)  (cytosol)
   Genes: g.241224.CDS.1089

77. anteisoheptadecanoyl-Phosphatidylglycerophosphate phosphohydrolase
   H2O + Phosphatidylglycerophosphate (14-methyl-hexadecanoyl, anteiso-C17) -> Phosphatidylglycerol (14-methyl-hexadecanoyl, anteiso-C17) + phosphate  (cytosol)
   Genes: unknown gene

78. anteisoheptadecanoyl-CDPdiacylglycerol-serine O-phosphatidyltransferase
   CDP-1,2-dianteisoheptadecanoylglycerol (14-methyl-hexadecanoyl, anteiso-C17) + L-serine -> CMP + H+ + Phosphatidylserine (14-methyl-hexadecanoyl, anteiso-C17)  (cytosol)
   Genes: g.241224.CDS.1256

79. anteisoheptadecanoyl-phosphatidylserine decarboxylase
   H+ + Phosphatidylserine (14-methyl-hexadecanoyl, anteiso-C17) -> CO2 + Phosphatidylethanolamine (14-methyl-hexadecanoyl, anteiso-C17)  (cytosol)
   Genes: g.241224.CDS.1476

80. anteisoheptadecanoyl-phosphatidic acid phosphatase
   H2O + 1,2-dianteisoheptadecanoyl-sn-glycerol 3-phosphate (14-methyl-hexadecanoyl, anteiso-C17) -> 1,2-Dianteisoheptadecanoyl-sn-glycerol + phosphate  (cytosol)

81. anteisoheptadecanoyl-UDP-glucosyltransferase (monoglucosyl)
   1,2-Dianteisoheptadecanoyl-sn-glycerol + UDPglucose <-> H+ + Monoglucosyl-1,2 dianteisoheptadecanoylglycerol + UDP  (cytosol)
   Genes: g.241224.CDS.592

82. anteisoheptadecanoyl-UDP-glucosyltransferase (diglucosyl)
   Monoglucosyl-1,2 dianteisoheptadecanoylglycerol + UDPglucose <-> Diglucosyl-1,2 dianteisoheptadecanoylglycerol + H+ + UDP  (cytosol)
   Genes: g.241224.CDS.592

83. isotetradecanoyl-glycerol-3-phosphate O-acyltransferase
   Glycerol 3-phosphate + H+ + fa1coa,Iso-C14:0 CoA Isotetradecanoyl-CoA -> 1-isotetradecanoyl-sn-glycerol 3-phosphate (12-methyl-tridecanoyl, iso-C14) + CoA  (cytosol)
   Genes: (g.241224.CDS.67 or g.241224.CDS.184) and g.241224.CDS.302

84. isotetradecanoyl-1-acylglycerol-3-phosphate O-acyltransferase
   1-isotetradecanoyl-sn-glycerol 3-phosphate (12-methyl-tridecanoyl, iso-C14) + fa1coa,Iso-C14:0 CoA Isotetradecanoyl-CoA -> CoA + H+ + 1,2-diisotetradecanoyl-sn-glycerol 3-phosphate (12-methyl-tridecanoyl, iso-C14)  (cytosol)
   Genes: g.241224.CDS.1415

85. isotetradecanoyl-phosphatidate cytidylyltransferase
   CTP + H+ + 1,2-diisotetradecanoyl-sn-glycerol 3-phosphate (12-methyl-tridecanoyl, iso-C14) -> CDP-1,2-diisotetradecanoylglycerol (12-methyl-tridecanoyl, iso-C14) + Diphosphate  (cytosol)
   Genes: g.241224.CDS.991

86. isotetradecanoyl-CDPdiacylglycerolsn-glycerol-3-phosphate 3-phosphatidyltransferase
   CDP-1,2-diisotetradecanoylglycerol (12-methyl-tridecanoyl, iso-C14) + Glycerol 3-phosphate -> CMP + H+ + Phosphatidylglycerophosphate (12-methyltridecanoyl, iso-C14)  (cytosol)
   Genes: g.241224.CDS.1089

87. isotetradecanoyl-CDPdiacylglycerol-serine O-phosphatidyltransferase
   CDP-1,2-diisotetradecanoylglycerol (12-methyl-tridecanoyl, iso-C14) + L-serine -> CMP + H+ + Phosphatidylserine (12-methyl-tridecanoyl, iso-C14)  (cytosol)
   Genes: g.241224.CDS.1256

88. isotetradecanoyl-phosphatidylserine decarboxylase
   H+ + Phosphatidylserine (12-methyl-tridecanoyl, iso-C14) -> CO2 + Phosphatidylethanolamine (12-methyl-tridecanoyl, iso-C14)  (cytosol)
   Genes: g.241224.CDS.1476

89. isopentadecanoyl-glycerol-3-phosphate O-acyltransferase
   Glycerol 3-phosphate + H+ + fa3coa,Iso-C15:0 CoA Isopentadecanoyl-CoA -> 1-isopentadecanoyl-sn-glycerol 3-phosphate (13-methyl-tetradecanoyl, iso-C15) + CoA  (cytosol)
   Genes: g.241224.CDS.302 and (g.241224.CDS.184 or g.241224.CDS.67)

90. isopentadecanoyl-1-acylglycerol-3-phosphate O-acyltransferase
   1-isopentadecanoyl-sn-glycerol 3-phosphate (13-methyl-tetradecanoyl, iso-C15) + fa3coa,Iso-C15:0 CoA Isopentadecanoyl-CoA -> CoA + H+ + 1,2-diisopentadecanoyl-sn-glycerol 3-phosphate (13-methyl-tetradecanoyl, iso-C15)  (cytosol)
   Genes: g.241224.CDS.1415

91. isopentadecanoyl-phosphatidate cytidylyltransferase
   CTP + H+ + 1,2-diisopentadecanoyl-sn-glycerol 3-phosphate (13-methyl-tetradecanoyl, iso-C15) -> CDP-1,2-diisopentadecanoylglycerol (13-methyl-tetradecanoyl, iso-C15) + Diphosphate  (cytosol)
   Genes: g.241224.CDS.991

92. isopentadecanoyl-CDPdiacylglycerolsn-glycerol-3-phosphate 3-phosphatidyltransferase
   CDP-1,2-diisopentadecanoylglycerol (13-methyl-tetradecanoyl, iso-C15) + Glycerol 3-phosphate -> CMP + H+ + Phosphatidylglycerophosphate (13-methyltetradecanoyl, iso-C15)  (cytosol)
   Genes: g.241224.CDS.1089

93. isopentadecanoyl-CDPdiacylglycerol-serine O-phosphatidyltransferase
   CDP-1,2-diisopentadecanoylglycerol (13-methyl-tetradecanoyl, iso-C15) + L-serine -> CMP + H+ + Phosphatidylserine (13-methyl-tetradecanoyl, iso-C15)  (cytosol)
   Genes: g.241224.CDS.1256

94. isopentadecanoyl-phosphatidylserine decarboxylase
   H+ + Phosphatidylserine (13-methyl-tetradecanoyl, iso-C15) -> CO2 + Phosphatidylethanolamine (13-methyl-tetradecanoyl, iso-C15)  (cytosol)
   Genes: g.241224.CDS.1476

95. isohexadecanoyl-glycerol-3-phosphate O-acyltransferase
   Glycerol 3-phosphate + H+ + fa6coa,Iso-C16:0 CoA Isohexadecanoyl-CoA -> 1-isohexadecanoyl-sn-glycerol 3-phosphate (14-methyl-pentadecanoyl, iso-C16) + CoA  (cytosol)
   Genes: (g.241224.CDS.67 or g.241224.CDS.184) and g.241224.CDS.302

96. isohexadecanoyl-1-acylglycerol-3-phosphate O-acyltransferase
   1-isohexadecanoyl-sn-glycerol 3-phosphate (14-methyl-pentadecanoyl, iso-C16) + fa6coa,Iso-C16:0 CoA Isohexadecanoyl-CoA -> CoA + H+ + 1,2-diisohexadecanoyl-sn-glycerol 3-phosphate (14-methyl-pentadecanoyl, iso-C16)  (cytosol)
   Genes: g.241224.CDS.1415

97. isohexadecanoyl-phosphatidate cytidylyltransferase
   CTP + H+ + 1,2-diisohexadecanoyl-sn-glycerol 3-phosphate (14-methyl-pentadecanoyl, iso-C16) -> CDP-1,2-diisohexadecanoylglycerol (14-methyl-pentadecanoyl, iso-C16) + Diphosphate  (cytosol)
   Genes: g.241224.CDS.991

98. isohexadecanoyl-CDPdiacylglycerolsn-glycerol-3-phosphate 3-phosphatidyltransferase
   CDP-1,2-diisohexadecanoylglycerol (14-methyl-pentadecanoyl, iso-C16) + Glycerol 3-phosphate -> CMP + H+ + Phosphatidylglycerophosphate (14-methylpentadecanoyl, iso-C16)  (cytosol)
   Genes: g.241224.CDS.1089

99. isohexadecanoyl-CDPdiacylglycerol-serine O-phosphatidyltransferase
   CDP-1,2-diisohexadecanoylglycerol (14-methyl-pentadecanoyl, iso-C16) + L-serine -> CMP + H+ + Phosphatidylserine (14-methyl-pentadecanoyl, iso-C16)  (cytosol)
   Genes: g.241224.CDS.1256

100. isohexadecanoyl-phosphatidylserine decarboxylase
   H+ + Phosphatidylserine (14-methyl-pentadecanoyl, iso-C16) -> CO2 + Phosphatidylethanolamine (14-methyl-pentadecanoyl, iso-C16)  (cytosol)
   Genes: g.241224.CDS.1476

101. isoheptadecanoyl-glycerol-3-phosphate O-acyltransferase
   Glycerol 3-phosphate + fa11coa, Iso-C17:0 CoA Isoheptadecanoyl-CoA -> 1-isoheptadecanoyl-sn-glycerol 3-phosphate (15-methyl-hexadecanoyl, iso-C17) + CoA  (cytosol)
   Genes: (g.241224.CDS.184 or g.241224.CDS.67) and g.241224.CDS.302

102. isoheptadecanoyl-1-acylglycerol-3-phosphate O-acyltransferase
   1-isoheptadecanoyl-sn-glycerol 3-phosphate (15-methyl-hexadecanoyl, iso-C17) + fa11coa, Iso-C17:0 CoA Isoheptadecanoyl-CoA -> CoA + 1,2-diisoheptadecanoyl-sn-glycerol 3-phosphate (15-methyl-hexadecanoyl, iso-C17)  (cytosol)
   Genes: g.241224.CDS.1415

103. isoheptadecanoyl-phosphatidate cytidylyltransferase
   CTP + H+ + 1,2-diisoheptadecanoyl-sn-glycerol 3-phosphate (15-methyl-hexadecanoyl, iso-C17) -> CDP-1,2-diisoheptadecanoylglycerol (15-methyl-hexadecanoyl, iso-C17) + Diphosphate  (cytosol)
   Genes: g.241224.CDS.991

104. isoheptadecanoyl-CDPdiacylglycerolsn-glycerol-3-phosphate 3-phosphatidyltransferase
   CDP-1,2-diisoheptadecanoylglycerol (15-methyl-hexadecanoyl, iso-C17) + Glycerol 3-phosphate -> CMP + H+ + Phosphatidylglycerophosphate (15-methyl-hexadecanoyl, iso-C17)  (cytosol)
   Genes: g.241224.CDS.1089

105. isoheptadecanoyl-Phosphatidylglycerophosphate phosphohydrolase
   H2O + Phosphatidylglycerophosphate (15-methyl-hexadecanoyl, iso-C17) -> Phosphatidylglycerol (15-methyl-hexadecanoyl, iso-C17) + phosphate  (cytosol)
   Genes: unknown gene

106. isoheptadecanoyl-CDPdiacylglycerol-serine O-phosphatidyltransferase
   CDP-1,2-diisoheptadecanoylglycerol (15-methyl-hexadecanoyl, iso-C17) + L-serine -> CMP + H+ + Phosphatidylserine (15-methyl-hexadecanoyl, iso-C17)  (cytosol)
   Genes: g.241224.CDS.1256

107. isoheptadecanoyl-phosphatidylserine decarboxylase
   H+ + Phosphatidylserine (15-methyl-hexadecanoyl, iso-C17) -> CO2 + Phosphatidylethanolamine (15-methyl-hexadecanoyl, iso-C17)  (cytosol)
   Genes: g.241224.CDS.1476

108. isoheptadecanoyl-phosphatidic acid phosphatase
   H2O + 1,2-diisoheptadecanoyl-sn-glycerol 3-phosphate (15-methyl-hexadecanoyl, iso-C17) -> 1,2-Diisoheptadecanoyl-sn-glycerol + phosphate  (cytosol)

109. glycerol-3-phosphate cytidylyltransferase, EC 2.7.7.39
   CTP + Glycerol 3-phosphate + H+ -> CDPglycerol + Diphosphate  (cytosol)
   Genes: unknown gene

110. Phosphatidylserine syntase (n-C18:0), EC 2.7.8.8
   CDP-1,2-dioctadecanoylglycerol + L-serine -> CMP + H+ + phosphatidylserine (dioctadecanoyl, n-C18:0)  (cytosol)
   Genes: g.241224.CDS.1256

111. Phosphatidylserine decarboxylase (n-C18:0), EC 4.1.1.65
   H+ + phosphatidylserine (dioctadecanoyl, n-C18:0) -> CO2 + phosphatidylethanolamine (dioctadecanoyl, n-C18:0)  (cytosol)
   Genes: g.241224.CDS.1476

112. anteisopentadecanoyl-UDP-glucosyltransferase (monoglucosyl)
   1,2-Dianteisopentadecanoyl-sn-glycerol + UDPglucose <-> H+ + Monoglucosyl-1,2 dianteisopentadecanoylglycerol + UDP  (cytosol)
   Genes: g.241224.CDS.592

113. anteisopentadecanoyl-UDP-glucosyltransferase (diglucosyl)
   Monoglucosyl-1,2 dianteisopentadecanoylglycerol + UDPglucose <-> Diglucosyl-1,2 dianteisopentadecanoylglycerol + H+ + UDP  (cytosol)
   Genes: g.241224.CDS.592

114. apolipoprotein N acyl transferase
   Acetyl-CoA + H2O + 2,3,4,5-Tetrahydrodipicolinate <-> N Acetyl L 2 amino 6 oxopimelate + CoA  (cytosol)
   Genes: g.241224.CDS.213

115. Glycerophosphodiester Phosphodiesterase (Glycerophosphocholine), EC 3.1.4.2, 3.1.4.46
   sn-Glycero-3-phosphocholine + H2O -> Choline + Glycerol 3-phosphate + H+  (cytosol)
   Genes: g.241224.CDS.504

116. Choline Kinase, EC 2.7.1.32
   ATP + Choline -> ADP + choline phosphate(1-) + H+  (cytosol)
   Genes: g.241224.CDS.422

117. Glycerophosphodiester phosphodiesterase (Glycerophosphoethanolamine), EC 3.1.4.2, 3.1.4.46
   sn-Glycero-3-phosphoethanolamine + H2O -> Ethanolamine + Glycerol 3-phosphate + H+  (cytosol)
   Genes: g.241224.CDS.504

118. Glycerophosphodiester phosphodiesterase (Glycerophosphoglycerol), EC 3.1.4.46
   Glycerophosphoglycerol + H2O -> Glycerol 3-phosphate + Glycerol + H+  (cytosol)
   Genes: g.241224.CDS.504

119. Phosphoethanolamine Cytidyltransferase, EC 2.7.7.14
   CTP + O-phosphonatoethanaminium(1-) + H+ -> CDP-ethanolamine(1-) + Diphosphate  (cytosol)
   Genes: g.241224.CDS.1520